Path2Models BMID000000142204: Carbon fixation pathways in prokaryotes
Organism: Streptomyces venezuelae (strain ATCC 10712 / CBS 650.69 / DSM 40230 / JCM 4526 / NBRC 13096 / PD 04745)
32 reactions and 86 genes.
The model assigns no subsystems; reactions are grouped by the KEGG pathway of their KEGG reaction, so a group may be only a fragment of its pathway. Arrows are two-way because the pipeline did not curate directions.

reaction | equation | compartment | EC | gene rule | PMID
MNXR4958_i: Succinate:CoA ligase (ADP-forming) | ADP + phosphate + succinyl-CoA(5-) <-> CoA + succinate(2-) + ATP | intracellular | 6.2.1.4, 6.2.1.5 | SVEN_4485 or SVEN_4486 | -
MNXR55430_i: Succinate:(acceptor) oxidoreductase | H(+) + succinate(2-) + FAD <-> H(+) + FADH2 + fumarate(2-) | intracellular | 1.3.5.1, 1.3.99.1 | SVEN_4531 or SVEN_4532 or SVEN_4533 or SVEN_4534 or SVEN_4752 or SVEN_4753 or SVEN_6835 or SVEN_6836 or SVEN_6837 | -
MNXR2338_i: (S)-malate hydro-lyase (fumarate-forming) | H2O + fumarate(2-) <-> (S)-malate | intracellular | 4.2.1.2 | SVEN_4708 or SVEN_4713 | -
MNXR3464_i: (S)-malate:NAD+ oxidoreductase | H(+) + NADH(2-) + oxaloacetate <-> NAD(+) + (S)-malate | intracellular | 1.1.1.299, 1.1.1.37, 1.1.1.38 | SVEN_4498 | -
MNXR14596_i: succinyl-CoA:malate CoA-transferase | succinyl-CoA(5-) + (S)-malate <-> (S)-malyl-CoA + succinate(2-) | intracellular | 2.8.3.- | SVEN_4485 or SVEN_4486 | -
MNXR2899_i: (S)-3-Hydroxybutanoyl-CoA:NAD+ oxidoreductase | H(+) + NADH(2-) + acetoacetyl-CoA(4-) <-> (S)-3-hydroxybutanoyl-CoA(4-) + NAD(+) | intracellular | 1.1.1.157, 1.1.1.211, 1.1.1.35 | SVEN_6413 or SVEN_1185 or SVEN_3608 or SVEN_5036 or SVEN_5567 or SVEN_6309 | -
MNXR1863_i: (S)-3-Hydroxybutanoyl-CoA hydro-lyase | H2O + crotonoyl-CoA(4-) <-> (S)-3-hydroxybutanoyl-CoA(4-) | intracellular | 4.2.1.-, 4.2.1.116, 4.2.1.17, 4.2.1.55 | SVEN_0030 or SVEN_0204 or SVEN_0279 or SVEN_1657 or SVEN_4200 or SVEN_5574 or SVEN_5576 or SVEN_6413 | -
MNXR3644_i: 5-methyltetrahydrofolate:NAD+ oxidoreductase | H(+) + NADH(2-) + (6R)-5,10-methylenetetrahydrofolate <-> 5-methyltetrahydrofolate(2-) + NAD(+) | intracellular | 1.5.1.20 | SVEN_1762 | -
MNXR30609_i: isocitrate hydro-lyase (cis-aconitate-forming) | H2O + cis-aconitate(3-) <-> isocitrate(3-) | intracellular | 4.2.1.3 | SVEN_5812 | -
MNXR31729_i: Isocitrate:NADP+ oxidoreductase (decarboxylating) | CO(2) + 2-oxoglutarate + NADPH <-> NADP(+) + isocitrate(3-) | intracellular | 1.1.1.42 | SVEN_0436 | -
MNXR8993_i: 3-hydroxypropionate:NADP+ oxidoreductase | H(+) + 3-oxopropanoate + NADPH <-> NADP(+) + 3-hydroxypropanoate | intracellular | 1.1.1.-, 1.1.1.298 | SVEN_4718 | -
MNXR8994_i: 3-oxopropanoate:NADP+ oxidoreductase (CoA-malonylating) | H(+) + malonyl-CoA(5-) + NADPH <-> CoA + 3-oxopropanoate + NADP(+) | intracellular | 1.2.1.-, 1.2.1.18, 1.2.1.75 | SVEN_2523 or SVEN_5572 | -
MNXR3642_i: 5,10-methylenetetrahydrofolate:NADP+ oxidoreductase | (6R)-5,10-methylenetetrahydrofolate + NADP(+) <-> (6R)-5,10-methenyltetrahydrofolate + NADPH | intracellular | 1.5.1.5 | SVEN_4495 or SVEN_7255 | -
MNXR3641_i: 5,10-Methenyltetrahydrofolate 5-hydrolase (decyclizing) | H2O + (6R)-5,10-methenyltetrahydrofolate <-> H(+) + 10-formyltetrahydrofolate(2-) | intracellular | 3.5.4.9, 6.3.4.3 | SVEN_4495 or SVEN_7255 | -
MNXR2319_i: Formate:tetrahydrofolate ligase (ADP-forming) | ATP + formate + (6S)-5,6,7,8-tetrahydrofolate <-> 10-formyltetrahydrofolate(2-) + ADP + phosphate | intracellular | 3.5.4.9, 6.3.4.3 | SVEN_4490 or SVEN_4491 | -
MNXR443_i: citrate hydro-lyase (cis-aconitate-forming) | H2O + cis-aconitate(3-) <-> citrate | intracellular | 4.2.1.3, 4.2.1.4 | SVEN_5812 | -
MNXR389_i: acetyl-CoA:oxaloacetate C-acetyltransferase [(pro-S)-carboxymethyl-forming, ADP-phosphorylating] | CoA + citrate + ATP <-> acetyl-CoA(4-) + oxaloacetate + ADP + phosphate | intracellular | 2.3.3.8, 4.1.3.6 | SVEN_2535 or SVEN_4205 or SVEN_5584 or SVEN_1686 or SVEN_6305 | -
MNXR453_i: Acetate:CoA ligase (AMP-forming) | diphosphate(3-) + AMP + acetyl-CoA(4-) <-> CoA + acetate + ATP | intracellular | 6.2.1.1 | SVEN_3333 or SVEN_6077 | -
MNXR390_i: ATP:acetate phosphotransferase | acetyl phosphate(2-) + ADP <-> acetate + ATP | intracellular | 2.7.2.1, 2.7.2.15 | SVEN_5076 | -
MNXR341_i: Acetyl-CoA:acetyl-CoA C-acetyltransferase | CoA + acetoacetyl-CoA(4-) <-> 2 acetyl-CoA(4-) | intracellular | 2.3.1.16, 2.3.1.9 | SVEN_0276 or SVEN_1664 or SVEN_2046 or SVEN_2833 or SVEN_5050 or SVEN_6412 | -
MNXR358_i: Acetyl-CoA:carbon-dioxide ligase (ADP-forming) | H(+) + malonyl-CoA(5-) + ADP + phosphate <-> acetyl-CoA(4-) + ATP + bicarbonate | intracellular | 6.4.1.2 | SVEN_6950 or SVEN_2566 or SVEN_4591 | -
MNXR4384_i: Propanoyl-CoA:carbon-dioxide ligase (ADP-forming) | H(+) + (S)-methylmalonyl-CoA(5-) + ADP + phosphate <-> ATP + bicarbonate + propionyl-CoA(4-) | intracellular | 6.4.1.3 | SVEN_4194 or SVEN_4598 | -
MNXR4502_i: acetyl-CoA:phosphate acetyltransferase | CoA + acetyl phosphate(2-) <-> acetyl-CoA(4-) + phosphate | intracellular | 2.3.1.8 | SVEN_5077 | -
MNXR56605_i: pyruvate:ferredoxin 2-oxidoreductase (CoA-acetylating) | H(+) + CO(2) + reduced ferredoxin + acetyl-CoA(4-) <-> CoA + oxidized ferredoxin + pyruvate | intracellular | 1.2.7.-, 1.2.7.1 | SVEN_1842 or SVEN_1845 or SVEN_2185 or SVEN_3043 or SVEN_3585 or SVEN_3586 or SVEN_3587 or SVEN_3603 or SVEN_3604 or SVEN_3605 or SVEN_3731 or SVEN_4588 or SVEN_6884 | -
MNXR3972_i: 2-oxoglutarate:ferredoxin oxidoreductase (decarboxylating) | 2 H(+) + CO(2) + 2 reduced ferredoxin + succinyl-CoA(5-) <-> CoA + 2 oxidized ferredoxin + 2-oxoglutarate | intracellular | 1.2.7.3 | SVEN_4303 or SVEN_4304 or SVEN_1842 or SVEN_1843 or SVEN_3731 or SVEN_4588 or SVEN_4966 or SVEN_6884 | -
MNXR8397_i: carbon-monoxide,water:ferredoxin oxidoreductase | CO(2) + reduced ferredoxin <-> oxidized ferredoxin + H2O + carbon monoxide(1+) | intracellular | 1.2.7.4 | SVEN_5953 | -
MNXR4389_i: ATP:pyruvate,phosphate phosphotransferase | pyruvate + ATP + phosphate <-> H(+) + diphosphate(3-) + AMP + phosphoenolpyruvate | intracellular | 2.7.9.1 | SVEN_2286 | -
MNXR4381_i: phosphate:oxaloacetate carboxy-lyase (adding phosphate;phosphoenolpyruvate-forming) | H(+) + oxaloacetate + phosphate <-> CO(2) + H2O + phosphoenolpyruvate | intracellular | 4.1.1.31 | SVEN_2951 or SVEN_4658 | -
MNXR4414_i: ATP:pyruvate,water phosphotransferase | H2O + pyruvate + ATP <-> 2 H(+) + AMP + phosphoenolpyruvate + phosphate | intracellular | 2.7.9.2 | SVEN_1640 or SVEN_5075 | -
MNXR3604_i: (R)-Methylmalonyl-CoA CoA-carbonylmutase | succinyl-CoA(5-) <-> (R)-methylmalonyl-CoA(5-) | intracellular | 5.4.99.2 | SVEN_4477 or SVEN_4543 or SVEN_5069 or SVEN_6577 or SVEN_6578 | -
MNXR3601_i: Methylmalonyl-CoA epimerase | (R)-methylmalonyl-CoA(5-) <-> (S)-methylmalonyl-CoA(5-) | intracellular | 5.1.99.1 | SVEN_5049 | -
MNXR4458_i: 3-Hydroxypropionyl-CoA hydro-lyase | H2O + acryloyl-CoA(4-) <-> 3-hydroxypropanoyl-CoA(4-) | intracellular | 4.2.1.116, 4.2.1.17 | SVEN_0030 or SVEN_0204 or SVEN_0279 or SVEN_1657 or SVEN_4200 or SVEN_5574 or SVEN_5576 or SVEN_6413 | -

Genes: SVEN_3333, SVEN_6077, SVEN_4303, SVEN_4304, SVEN_1842, SVEN_1843, SVEN_3731, SVEN_4588, SVEN_4966, SVEN_6884, SVEN_4485, SVEN_4486, SVEN_4708, SVEN_4713, SVEN_5812, SVEN_4498, SVEN_6413, SVEN_1185, SVEN_3608, SVEN_5036, SVEN_5567, SVEN_6309, SVEN_0030, SVEN_0204, SVEN_0279, SVEN_1657, SVEN_4200, SVEN_5574, SVEN_5576, SVEN_0276, SVEN_1664, SVEN_2046, SVEN_2833, SVEN_5050, SVEN_6412, SVEN_4718, SVEN_6950, SVEN_2566, SVEN_4591, SVEN_4477, SVEN_4543, SVEN_5069, SVEN_6577, SVEN_6578, SVEN_5049, SVEN_4194, SVEN_4598, SVEN_5077, SVEN_5076, SVEN_0436, SVEN_2951, SVEN_4658, SVEN_2286, SVEN_2523, SVEN_5572, SVEN_4531, SVEN_4532, SVEN_4533, SVEN_4534, SVEN_4752, SVEN_4753, SVEN_6835, SVEN_6836, SVEN_6837, SVEN_1762, SVEN_4495, SVEN_7255, SVEN_5953, SVEN_4490, SVEN_4491, SVEN_1845, SVEN_2185, SVEN_3043, SVEN_3585, SVEN_3586, SVEN_3587, SVEN_3603, SVEN_3604, SVEN_3605, SVEN_2535, SVEN_4205, SVEN_5584, SVEN_1686, SVEN_6305, SVEN_1640, SVEN_5075